Biosynthesis of secondary metabolites - Methanosarcina hadiensis
KEGG pathway mhab01110
Organism: Methanosarcina hadiensis (Prokaryotes > Archaea > Methanobacteriota > Methanosarcina)
Projected from a reference pathway through KEGG orthologs, so not all of it need apply to this organism.
Only part of this genome's gene assignments is listed here.
Class: Pathway map

Valine/isoleucine biosynthesis, pyruvate => valine / 2-oxobutanoate => isoleucine (module M00019, complete in this genome)
Step 1: Pyruvate <=> (S)-2-Acetolactate. (S)-2-Acetolactate + CO2 <=> 2 Pyruvate (R00226, EC 2.2.1.6). Catalysed by acetolactate synthase I/III small subunit: ilvN (RSJ42_12385).
Step 2: (S)-2-Acetolactate <=> 3-Hydroxy-3-methyl-2-oxobutanoic acid (R05071, EC 1.1.1.86). Catalysed by ketol-acid reductoisomerase: ilvC (RSJ42_12380).
Step 3: 3-Hydroxy-3-methyl-2-oxobutanoic acid <=> (R)-2,3-Dihydroxy-3-methylbutanoate. (R)-2,3-Dihydroxy-3-methylbutanoate + NADP+ <=> 3-Hydroxy-3-methyl-2-oxobutanoic acid + NADPH + H+ (R04440, EC 1.1.1.86). Catalysed by ketol-acid reductoisomerase: ilvC.
* Alternative to steps 2-3: (S)-2-Acetolactate => (R)-2,3-Dihydroxy-3-methylbutanoate. (R)-2,3-Dihydroxy-3-methylbutanoate + NADP+ <=> (S)-2-Acetolactate + NADPH + H+ (R04439, EC 1.1.1.86). Catalysed by ketol-acid reductoisomerase: ilvC.
Step 4: (R)-2,3-Dihydroxy-3-methylbutanoate <=> 3-Methyl-2-oxobutanoic acid. (R)-2,3-Dihydroxy-3-methylbutanoate <=> 3-Methyl-2-oxobutanoic acid + H2O (R04441, EC 4.2.1.9). Catalysed by dihydroxy-acid dehydratase: ilvD (RSJ42_03080).
Step 5: 3-Methyl-2-oxobutanoic acid <=> L-Valine. Reaction R01214.
Step 6: New starting compound: 2-Oxobutanoate <=> (S)-2-Aceto-2-hydroxybutanoate. Pyruvate + 2-Oxobutanoate <=> (S)-2-Aceto-2-hydroxybutanoate + CO2 (R08648, EC 2.2.1.6). Catalysed by acetolactate synthase I/III small subunit: ilvN.
Step 7: (S)-2-Aceto-2-hydroxybutanoate <=> (R)-3-Hydroxy-3-methyl-2-oxopentanoate (R05069, EC 1.1.1.86). Catalysed by ketol-acid reductoisomerase: ilvC.
Step 8: (R)-3-Hydroxy-3-methyl-2-oxopentanoate <=> (R)-2,3-Dihydroxy-3-methylpentanoate. (R)-2,3-Dihydroxy-3-methylpentanoate + NADP+ <=> (R)-3-Hydroxy-3-methyl-2-oxopentanoate + NADPH + H+ (R05068, EC 1.1.1.86). Catalysed by ketol-acid reductoisomerase: ilvC.
Step 9: (R)-2,3-Dihydroxy-3-methylpentanoate <=> (S)-3-Methyl-2-oxopentanoic acid. (R)-2,3-Dihydroxy-3-methylpentanoate <=> (S)-3-Methyl-2-oxopentanoic acid + H2O (R05070, EC 4.2.1.9). Catalysed by dihydroxy-acid dehydratase: ilvD.
Step 10: (S)-3-Methyl-2-oxopentanoic acid <=> L-Isoleucine. Reaction R02199.

Tryptophan biosynthesis, chorismate => tryptophan (module M00023, complete in this genome)
Step 1: Chorismate <=> Anthranilate. Chorismate + Ammonia <=> Anthranilate + Pyruvate + H2O (R00985, EC 4.1.3.27). Catalysed by anthranilate synthase component I: trpE (RSJ42_08805). Alternatively: Chorismate + L-Glutamine <=> Anthranilate + Pyruvate + L-Glutamate (R00986, EC 4.1.3.27). Catalysed by anthranilate synthase component I: trpE.
Step 2: Anthranilate <=> N-(5-Phospho-D-ribosyl)anthranilate. Reaction R01073.
Step 3: N-(5-Phospho-D-ribosyl)anthranilate <=> 1-(2-Carboxyphenylamino)-1-deoxy-D-ribulose 5-phosphate. Reaction R03509.
Step 4: 1-(2-Carboxyphenylamino)-1-deoxy-D-ribulose 5-phosphate <=> Indoleglycerol phosphate. Reaction R03508.
Step 5: Indoleglycerol phosphate <=> L-Tryptophan. L-Serine + Indoleglycerol phosphate <=> L-Tryptophan + D-Glyceraldehyde 3-phosphate + H2O (R02722, EC 4.2.1.20). Catalysed by tryptophan synthase alpha chain: trpA (RSJ42_08820); tryptophan synthase beta chain: trpB (RSJ42_08825).

Heme biosynthesis, archaea, siroheme => heme (module M00847, complete in this genome)
Step 1: Siroheme <=> 12,18-Didecarboxysiroheme. Siroheme <=> 12,18-Didecarboxysiroheme + 2 CO2 (R12000, EC 4.1.1.111). Catalysed by siroheme decarboxylase: ahbA (RSJ42_18165), ahbB (RSJ42_18170).
Step 2: 12,18-Didecarboxysiroheme <=> Fe-coproporphyrin III (R12001). Catalysed by Fe-coproporphyrin III synthase: ahbC (RSJ42_10590).
Step 3: Fe-coproporphyrin III <=> Heme. Fe-coproporphyrin III + 2 S-Adenosyl-L-methionine <=> Heme + 2 CO2 + 2 5'-Deoxyadenosine + 2 L-Methionine (R12002, EC 1.3.98.6). Catalysed by AdoMet-dependent heme synthase: ahbD (RSJ42_18160).

Cysteine biosynthesis, serine => cysteine (module M00021, complete in this genome)
Step 1: L-Serine <=> O-Acetyl-L-serine. L-Serine + Acetyl-CoA <=> O-Acetyl-L-serine + CoA (R00586, EC 2.3.1.30). Catalysed by serine O-acetyltransferase: RSJ42_05535.
Step 2: O-Acetyl-L-serine + Hydrogen sulfide <=> L-Cysteine. O-Acetyl-L-serine + Hydrogen sulfide <=> L-Cysteine + Acetate (R00897, EC 2.5.1.47). Catalysed by cysteine synthase: cysK (RSJ42_05275), cysK (RSJ42_06350).

dTDP-L-Rha biosynthesis, Glc-1P => dTDP-L-Rha (module M00793, complete in this genome)
Step 1: D-Glucose 1-phosphate <=> dTDP-glucose. Reaction R02328.
Step 2: dTDP-glucose <=> dTDP-4-oxo-6-deoxy-D-glucose. Reaction R06513.
Step 3: dTDP-4-oxo-6-deoxy-D-glucose <=> dTDP-4-dehydro-beta-L-rhamnose (R06514, EC 5.1.3.13). Catalysed by dTDP-4-dehydrorhamnose 3,5-epimerase: rfbC (RSJ42_12325).
Step 4: dTDP-4-dehydro-beta-L-rhamnose <=> dTDP-L-rhamnose. dTDP-L-rhamnose + NADP+ <=> dTDP-4-dehydro-beta-L-rhamnose + NADPH + H+ (R02777, EC 1.1.1.133). Catalysed by dTDP-4-dehydrorhamnose reductase: rfbD (RSJ42_12315).

Histidine biosynthesis, PRPP => histidine (module M00026, partly present)
Step 1: 5-Phospho-alpha-D-ribose 1-diphosphate <=> 1-(5-Phospho-D-ribosyl)-ATP. 1-(5-Phospho-D-ribosyl)-ATP + Diphosphate <=> ATP + 5-Phospho-alpha-D-ribose 1-diphosphate (R01071, EC 2.4.2.17). Catalysed by ATP phosphoribosyltransferase: hisG (RSJ42_16975).
Step 2: 1-(5-Phospho-D-ribosyl)-ATP <=> Phosphoribosyl-AMP. 1-(5-Phospho-D-ribosyl)-ATP + H2O <=> Phosphoribosyl-AMP + Diphosphate (R04035, EC 3.6.1.31). Catalysed by phosphoribosyl-ATP pyrophosphohydrolase: hisE (RSJ42_02860).
Step 3: Phosphoribosyl-AMP <=> 5-(5-Phospho-D-ribosylaminoformimino)-1-(5-phosphoribosyl)-imidazole-4-carboxamide. Phosphoribosyl-AMP + H2O <=> 5-(5-Phospho-D-ribosylaminoformimino)-1-(5-phosphoribosyl)-imidazole-4-carboxamide (R04037, EC 3.5.4.19). Catalysed by phosphoribosyl-AMP cyclohydrolase: hisI (RSJ42_01185).
Step 4: 5-(5-Phospho-D-ribosylaminoformimino)-1-(5-phosphoribosyl)-imidazole-4-carboxamide <=> N-(5'-Phospho-D-1'-ribulosylformimino)-5-amino-1-(5''-phospho-D-ribosyl)-4-imidazolecarboxamide. Reaction R04640.
Step 5: N-(5'-Phospho-D-1'-ribulosylformimino)-5-amino-1-(5''-phospho-D-ribosyl)-4-imidazolecarboxamide <=> D-erythro-1-(Imidazol-4-yl)glycerol 3-phosphate. N-(5'-Phospho-D-1'-ribulosylformimino)-5-amino-1-(5''-phospho-D-ribosyl)-4-imidazolecarboxamide + L-Glutamine <=> D-erythro-1-(Imidazol-4-yl)glycerol 3-phosphate + 1-(5'-Phosphoribosyl)-5-amino-4-imidazolecarboxamide + L-Glutamate (R04558, EC 4.3.2.10). Catalysed by imidazole glycerol-phosphate synthase subunit HisF: hisF (RSJ42_18110); imidazole glycerol-phosphate synthase subunit HisH: hisH (RSJ42_01215).
Step 6: D-erythro-1-(Imidazol-4-yl)glycerol 3-phosphate <=> 3-(Imidazol-4-yl)-2-oxopropyl phosphate. D-erythro-1-(Imidazol-4-yl)glycerol 3-phosphate <=> 3-(Imidazol-4-yl)-2-oxopropyl phosphate + H2O (R03457, EC 4.2.1.19). Catalysed by imidazoleglycerol-phosphate dehydratase: hisB (RSJ42_16985).
Step 7: 3-(Imidazol-4-yl)-2-oxopropyl phosphate <=> L-Histidinol phosphate. L-Histidinol phosphate + 2-Oxoglutarate <=> 3-(Imidazol-4-yl)-2-oxopropyl phosphate + L-Glutamate (R03243, EC 2.6.1.9). Catalysed by histidinol-phosphate aminotransferase: hisC (RSJ42_16470).
Step 8: L-Histidinol phosphate <=> L-Histidinol. Reaction R03013.
Step 9: L-Histidinol <=> L-Histidinal. L-Histidinol + NAD+ <=> L-Histidinal + NADH + H+ (R03012, EC 1.1.1.23). Catalysed by histidinol dehydrogenase: hisD (RSJ42_11120).
Step 10: L-Histidinal <=> L-Histidine. L-Histidinal + H2O + NAD+ <=> L-Histidine + NADH + H+ (R01163, EC 1.1.1.23). Catalysed by histidinol dehydrogenase: hisD.

Lysine biosynthesis, DAP aminotransferase pathway, aspartate => lysine (module M00527, partly present)
Step 1: L-Aspartate <=> 4-Phospho-L-aspartate. ATP + L-Aspartate <=> ADP + 4-Phospho-L-aspartate (R00480, EC 2.7.2.4). Catalysed by aspartate kinase: RSJ42_16540.
Step 2: 4-Phospho-L-aspartate <=> L-Aspartate 4-semialdehyde. L-Aspartate 4-semialdehyde + Orthophosphate + NADP+ <=> 4-Phospho-L-aspartate + NADPH + H+ (R02291, EC 1.2.1.11). Catalysed by aspartate-semialdehyde dehydrogenase: asd (RSJ42_17605).
Step 3: L-Aspartate 4-semialdehyde <=> (2S,4S)-4-Hydroxy-2,3,4,5-tetrahydrodipicolinate. L-Aspartate 4-semialdehyde + Pyruvate <=> (2S,4S)-4-Hydroxy-2,3,4,5-tetrahydrodipicolinate + H2O (R10147, EC 4.3.3.7). Catalysed by 4-hydroxy-tetrahydrodipicolinate synthase: dapA (RSJ42_15375).
Step 4: (2S,4S)-4-Hydroxy-2,3,4,5-tetrahydrodipicolinate <=> 2,3,4,5-Tetrahydrodipicolinate. 2,3,4,5-Tetrahydrodipicolinate + NAD+ + H2O <=> (2S,4S)-4-Hydroxy-2,3,4,5-tetrahydrodipicolinate + NADH + H+ (R04198, EC 1.17.1.8). Catalysed by 4-hydroxy-tetrahydrodipicolinate reductase: dapB (RSJ42_15380). Alternatively: 2,3,4,5-Tetrahydrodipicolinate + NADP+ + H2O <=> (2S,4S)-4-Hydroxy-2,3,4,5-tetrahydrodipicolinate + NADPH + H+ (R04199, EC 1.17.1.8). Catalysed by 4-hydroxy-tetrahydrodipicolinate reductase: dapB.
Step 5: 2,3,4,5-Tetrahydrodipicolinate <=> LL-2,6-Diaminoheptanedioate. Reaction R07613.
Step 6: LL-2,6-Diaminoheptanedioate <=> meso-2,6-Diaminoheptanedioate. Reaction R02735.
Step 7: meso-2,6-Diaminoheptanedioate <=> L-Lysine. meso-2,6-Diaminoheptanedioate <=> L-Lysine + CO2 (R00451, EC 4.1.1.20). Catalysed by diaminopimelate decarboxylase: lysA (RSJ42_00370).

Siroheme biosynthesis, glutamyl-tRNA => siroheme (module M00846, partly present)
Step 1: L-Glutamyl-tRNA(Glu) <=> (S)-4-Amino-5-oxopentanoate. L-Glutamyl-tRNA(Glu) + NADPH + H+ <=> (S)-4-Amino-5-oxopentanoate + tRNA(Glu) + NADP+ (R04109, EC 1.2.1.70). Catalysed by glutamyl-tRNA reductase: hemA (RSJ42_18180).
Step 2: (S)-4-Amino-5-oxopentanoate <=> 5-Aminolevulinate. 5-Aminolevulinate <=> (S)-4-Amino-5-oxopentanoate (R02272, EC 5.4.3.8). Catalysed by glutamate-1-semialdehyde 2,1-aminomutase: hemL (RSJ42_18200).
Step 3: 5-Aminolevulinate <=> Porphobilinogen. 2 5-Aminolevulinate <=> Porphobilinogen + 2 H2O (R00036, EC 4.2.1.24). Catalysed by porphobilinogen synthase: hemB (RSJ42_18185).
Step 4: Porphobilinogen <=> Hydroxymethylbilane. 4 Porphobilinogen + H2O <=> Hydroxymethylbilane + 4 Ammonia (R00084, EC 2.5.1.61). Catalysed by hydroxymethylbilane synthase: hemC (RSJ42_18205).
Step 5: Hydroxymethylbilane <=> Uroporphyrinogen III. Reaction R03165.
Step 6: Uroporphyrinogen III <=> Precorrin 2. 2 S-Adenosyl-L-methionine + Uroporphyrinogen III <=> 2 S-Adenosyl-L-homocysteine + Precorrin 2 (R03194, EC 2.1.1.107). Catalysed by uroporphyrin-III C-methyltransferase: cobA (RSJ42_10580).
Step 7: Precorrin 2 <=> Sirohydrochlorin. Reaction R03947.
Step 8: Sirohydrochlorin <=> Siroheme. Reaction R02864.

Shikimate pathway, phosphoenolpyruvate + erythrose-4P => chorismate (module M00022, partly present)
Step 1: Phosphoenolpyruvate + D-Erythrose 4-phosphate <=> 2-Dehydro-3-deoxy-D-arabino-heptonate 7-phosphate. Reaction R01826.
Step 2: 2-Dehydro-3-deoxy-D-arabino-heptonate 7-phosphate <=> 3-Dehydroquinate. Reaction R03083.
Step 3: 3-Dehydroquinate <=> 3-Dehydroshikimate. 3-Dehydroquinate <=> 3-Dehydroshikimate + H2O (R03084, EC 4.2.1.10). Catalysed by 3-dehydroquinate dehydratase I: aroD (RSJ42_15740).
Step 4: 3-Dehydroshikimate <=> Shikimate. Reaction R02413.
Step 5: Shikimate <=> Shikimate 3-phosphate. ATP + Shikimate <=> ADP + Shikimate 3-phosphate (R02412, EC 2.7.1.71). Catalysed by shikimate kinase: RSJ42_04185.
Step 6: Shikimate 3-phosphate <=> 5-O-(1-Carboxyvinyl)-3-phosphoshikimate. Phosphoenolpyruvate + Shikimate 3-phosphate <=> Orthophosphate + 5-O-(1-Carboxyvinyl)-3-phosphoshikimate (R03460, EC 2.5.1.19). Catalysed by 3-phosphoshikimate 1-carboxyvinyltransferase: aroA (RSJ42_15580).
Step 7: 5-O-(1-Carboxyvinyl)-3-phosphoshikimate <=> Chorismate. 5-O-(1-Carboxyvinyl)-3-phosphoshikimate <=> Chorismate + Orthophosphate (R01714, EC 4.2.3.5). Catalysed by chorismate synthase: aroC (RSJ42_18150).

Ornithine-ammonia cycle (module M00978, partly present)
Step 1: Ammonia <=> L-Glutamine. Reaction R00253.
Step 2: L-Glutamine <=> Carbamoyl phosphate. 2 ATP + L-Glutamine + HCO3- + H2O <=> 2 ADP + Orthophosphate + L-Glutamate + Carbamoyl phosphate (R00575, EC 6.3.5.5). Catalysed by carbamoyl-phosphate synthase large subunit: carB (RSJ42_04425); carbamoyl-phosphate synthase small subunit: carA (RSJ42_04420).
Step 3: Carbamoyl phosphate <=> L-Citrulline. Carbamoyl phosphate + L-Ornithine <=> Orthophosphate + L-Citrulline (R01398, EC 2.1.3.3). Catalysed by ornithine carbamoyltransferase: argF (RSJ42_04030).
Step 4: L-Citrulline <=> N-(L-Arginino)succinate. Reaction R01954.
Step 5: N-(L-Arginino)succinate <=> L-Arginine. N-(L-Arginino)succinate <=> Fumarate + L-Arginine (R01086, EC 4.3.2.1). Catalysed by argininosuccinate lyase: argH (RSJ42_02385).
Step 6: L-Arginine <=> CO2 + Ammonia. Reaction R13308.

Further reactions
* (S)-3-Hydroxy-3-methylglutaryl-CoA <=> (R)-Mevalonate. (R)-Mevalonate + CoA + 2 NADP+ <=> (S)-3-Hydroxy-3-methylglutaryl-CoA + 2 NADPH + 2 H+ (R02082, EC 1.1.1.34). Catalysed by hydroxymethylglutaryl-CoA reductase (NADPH): hmgA (RSJ42_10730).
* Isopentenyl diphosphate <=> Dimethylallyl diphosphate (R01123, EC 5.3.3.2). Catalysed by isopentenyl-diphosphate Delta-isomerase: fni (RSJ42_18320).
* D-Ribulose 1,5-bisphosphate <=> 2-Phosphoglycolate + 3-Phospho-D-glycerate. D-Ribulose 1,5-bisphosphate + Oxygen <=> 3-Phospho-D-glycerate + 2-Phosphoglycolate (R03140, EC 4.1.1.39). Catalysed by ribulose-bisphosphate carboxylase large chain: rbcL (RSJ42_15635).
* Glycolate + Oxygen <=> Glyoxylate + Hydrogen peroxide (R00475, EC 1.1.3.15). Catalysed by glycolate dehydrogenase FAD-linked subunit: RSJ42_15860.
* Hydrogen peroxide <=> Oxygen. 2 Hydrogen peroxide <=> Oxygen + 2 H2O (R00009, EC 1.11.1.6). Catalysed by catalase: RSJ42_00780.
* Glycine <=> L-Serine. 5,10-Methylenetetrahydrofolate + Glycine + H2O <=> Tetrahydrofolate + L-Serine (R00945, EC 2.1.2.1). Catalysed by glycine hydroxymethyltransferase: glyA (RSJ42_11200).
* D-Ribulose 5-phosphate <=> L-3,4-Dihydroxybutan-2-one 4-phosphate. D-Ribulose 5-phosphate <=> L-3,4-Dihydroxybutan-2-one 4-phosphate + Formate (R07281, EC 4.1.99.12). Catalysed by 3,4-dihydroxy 2-butanone 4-phosphate synthase: ribB (RSJ42_18140).
* 5-Amino-6-(1-D-ribitylamino)uracil + L-3,4-Dihydroxybutan-2-one 4-phosphate <=> 6,7-Dimethyl-8-(D-ribityl)lumazine. 5-Amino-6-(1-D-ribitylamino)uracil + L-3,4-Dihydroxybutan-2-one 4-phosphate <=> 6,7-Dimethyl-8-(D-ribityl)lumazine + 2 H2O + Orthophosphate (R04457, EC 2.5.1.78). Catalysed by 6,7-dimethyl-8-ribityllumazine synthase: ribH (RSJ42_03185).
* 6,7-Dimethyl-8-(D-ribityl)lumazine <=> Riboflavin. 2 6,7-Dimethyl-8-(D-ribityl)lumazine <=> Riboflavin + 5-Amino-6-(1-D-ribitylamino)uracil (R00066, EC 2.5.1.9). Catalysed by riboflavin synthase: ribC (RSJ42_03180).
* 3,4-Dihydroxy-L-phenylalanine <=> 4,5-seco-Dopa. 3,4-Dihydroxy-L-phenylalanine + Oxygen <=> 4,5-seco-Dopa (R08836, EC 1.13.11.-). Catalysed by 4,5-DOPA dioxygenase extradiol: ygiD (RSJ42_06705).
* D-Mannose 6-phosphate <=> D-Mannose 1-phosphate (R01818, EC 5.4.2.8). Catalysed by phosphomannomutase / phosphoglucomutase: glmM (RSJ42_17095).
* D-Mannose 1-phosphate <=> GDP-mannose. GTP + D-Mannose 1-phosphate <=> Diphosphate + GDP-mannose (R00885, EC 2.7.7.13). Catalysed by mannose-1-phosphate guanylyltransferase: RSJ42_10895.
* Indoleglycerol phosphate <=> Indole. Indoleglycerol phosphate <=> Indole + D-Glyceraldehyde 3-phosphate (R02340, EC 4.2.1.20). Catalysed by tryptophan synthase alpha chain: trpA; tryptophan synthase beta chain: trpB.
* Acetyl-CoA + Oxaloacetate <=> Citrate. Citrate + CoA <=> Acetyl-CoA + H2O + Oxaloacetate (R00351, EC 2.3.3.3). Catalysed by citrate (Re)-synthase: RSJ42_14380.
* Citrate <=> cis-Aconitate. Citrate <=> cis-Aconitate + H2O (R01325, EC 4.2.1.3). Catalysed by aconitate hydratase A / 2-methylisocitrate dehydratase: acnA (RSJ42_17130).
* cis-Aconitate <=> Isocitrate. Isocitrate <=> cis-Aconitate + H2O (R01900, EC 4.2.1.3). Catalysed by aconitate hydratase A / 2-methylisocitrate dehydratase: acnA.
* (S)-Malate <=> Oxaloacetate. (S)-Malate + NAD+ <=> Oxaloacetate + NADH + H+ (R00342, EC 1.1.1.37). Catalysed by malate dehydrogenase: mdh (RSJ42_00865).
* L-Aspartate <=> beta-Alanine. L-Aspartate <=> beta-Alanine + CO2 (R00489, EC 4.1.1.11). Catalysed by tyrosine decarboxylase / aspartate 1-decarboxylase: mfnA (RSJ42_16000).
* O-Phospho-L-homoserine <=> L-Threonine. O-Phospho-L-homoserine + H2O <=> L-Threonine + Orthophosphate (R01466, EC 4.2.3.1). Catalysed by threonine synthase: thrC (RSJ42_10470).
* Phenylpyruvate <=> L-Phenylalanine. L-Phenylalanine + 2-Oxoglutarate <=> Phenylpyruvate + L-Glutamate (R00694, EC 2.6.1.1, 2.6.1.9). Catalysed by aspartate aminotransferase: RSJ42_03190; histidinol-phosphate aminotransferase: hisC.
* (2R,3S)-3-Isopropylmalate <=> (2S)-2-Isopropyl-3-oxosuccinate. (2R,3S)-3-Isopropylmalate + NAD+ <=> (2S)-2-Isopropyl-3-oxosuccinate + NADH + H+ (R04426, EC 1.1.1.85). Catalysed by 3-isopropylmalate dehydrogenase: RSJ42_16875.
* L-Aspartate <=> Oxaloacetate. L-Aspartate + 2-Oxoglutarate <=> Oxaloacetate + L-Glutamate (R00355, EC 2.6.1.1). Catalysed by aspartate aminotransferase: RSJ42_03190.
* CDP-2,3-bis-(O-geranylgeranyl)-sn-glycerol <=> 2,3-Bis-(O-geranylgeranyl)-sn-glycero-1-phospho-L-serine. CDP-2,3-bis-(O-geranylgeranyl)-sn-glycerol + L-Serine <=> CMP + 2,3-Bis-(O-geranylgeranyl)-sn-glycero-1-phospho-L-serine (R10255, EC 2.7.8.38). Catalysed by archaetidylserine synthase: RSJ42_16460.
* Pyruvate <=> Phosphoenolpyruvate. ATP + Pyruvate <=> ADP + Phosphoenolpyruvate (R00200, EC 2.7.1.40). Catalysed by pyruvate kinase: pyk (RSJ42_12625).
* Pyruvate <=> Acetyl-CoA. 2 Reduced ferredoxin + Acetyl-CoA + CO2 + 2 H+ <=> 2 Oxidized ferredoxin + Pyruvate + CoA (R01196, EC 1.2.7.1). Catalysed by pyruvate ferredoxin oxidoreductase alpha subunit: porA (RSJ42_16110); pyruvate ferredoxin oxidoreductase beta subunit: porB (RSJ42_16105); pyruvate ferredoxin oxidoreductase delta subunit: porD (RSJ42_16115).
* L-Tyrosine <=> 3-(4-Hydroxyphenyl)pyruvate. L-Tyrosine + 2-Oxoglutarate <=> 3-(4-Hydroxyphenyl)pyruvate + L-Glutamate (R00734, EC 2.6.1.1, 2.6.1.9). Catalysed by aspartate aminotransferase: RSJ42_03190; histidinol-phosphate aminotransferase: hisC.
* L-Tyrosine <=> Tyramine. L-Tyrosine <=> Tyramine + CO2 (R00736, EC 4.1.1.25). Catalysed by tyrosine decarboxylase / aspartate 1-decarboxylase: mfnA.
* Menaquinone <=> Menaquinol. Menaquinone + H+ + NADH <=> Menaquinol + NAD+ (R02964, EC 1.6.5.2). Catalysed by NAD(P)H dehydrogenase (quinone): wrbA (RSJ42_02200).
* Phylloquinol <=> Phylloquinone. Phylloquinone + NADH + H+ <=> Phylloquinol + NAD+ (R03816, EC 1.6.5.2). Catalysed by NAD(P)H dehydrogenase (quinone): wrbA.
* (S)-2-Acetolactate <=> (R)-Acetoin. (S)-2-Acetolactate <=> (R)-Acetoin + CO2 (R02948, EC 4.1.1.5). Catalysed by acetolactate decarboxylase: budA (RSJ42_12235).
* 2-Oxoglutarate <=> (R)-2-Hydroxybutane-1,2,4-tricarboxylate. Acetyl-CoA + H2O + 2-Oxoglutarate <=> (R)-2-Hydroxybutane-1,2,4-tricarboxylate + CoA (R00271, EC 2.3.3.14). Catalysed by methanogen homocitrate synthase: RSJ42_08115.
* (R)-2-Hydroxybutane-1,2,4-tricarboxylate <=> (Z)-But-1-ene-1,2,4-tricarboxylate. (R)-2-Hydroxybutane-1,2,4-tricarboxylate <=> (Z)-But-1-ene-1,2,4-tricarboxylate + H2O (R03444, EC 4.2.1.114). Catalysed by methanogen homoaconitase large subunit: hacA (RSJ42_10790); methanogen homoaconitase small subunit: hacB (RSJ42_12260).
* L-Glutamate <=> 2-Oxoglutarate. 2 L-Glutamate + NADP+ <=> L-Glutamine + 2-Oxoglutarate + NADPH + H+ (R00114, EC 1.4.1.13). Catalysed by glutamate synthase (NADPH) small chain: gltA (RSJ42_12360).
* L-Glutamate <=> L-Glutamyl 5-phosphate. ATP + L-Glutamate <=> ADP + L-Glutamyl 5-phosphate (R00239, EC 2.7.2.11). Catalysed by glutamate 5-kinase: proB (RSJ42_13385).
* N-Acetyl-L-glutamate <=> N-Acetyl-L-glutamate 5-phosphate. ATP + N-Acetyl-L-glutamate <=> ADP + N-Acetyl-L-glutamate 5-phosphate (R02649, EC 2.7.2.8). Catalysed by acetylglutamate kinase: argB (RSJ42_15470).
* 3-Phospho-D-glycerate <=> 3-Phospho-D-glyceroyl phosphate. ATP + 3-Phospho-D-glycerate <=> ADP + 3-Phospho-D-glyceroyl phosphate (R01512, EC 2.7.2.3). Catalysed by phosphoglycerate kinase: pgk (RSJ42_11480).
* 3-Phospho-D-glycerate <=> 3-Phosphonooxypyruvate. 3-Phospho-D-glycerate + NAD+ <=> 3-Phosphonooxypyruvate + NADH + H+ (R01513, EC 1.1.1.95). Catalysed by D-3-phosphoglycerate dehydrogenase / 2-oxoglutarate reductase: serA (RSJ42_18260).
* L-Serine <=> O-Phospho-L-serine. O-Phospho-L-serine + H2O <=> L-Serine + Orthophosphate (R00582, EC 3.1.3.3). Catalysed by phosphoserine phosphatase: serB (RSJ42_14925).
* 2-Phospho-D-glycerate <=> Phosphoenolpyruvate. 2-Phospho-D-glycerate <=> Phosphoenolpyruvate + H2O (R00658, EC 4.2.1.11). Catalysed by enolase 1/2/3: eno (RSJ42_08915), eno (RSJ42_13855).
* 2-Phospho-D-glycerate <=> 3-Phospho-D-glycerate (R01518, EC 5.4.2.12). Catalysed by 2,3-bisphosphoglycerate-independent phosphoglycerate mutase: gpmI (RSJ42_13875).
* Ammonia <=> L-Glutamine. L-Glutamine + H2O <=> L-Glutamate + Ammonia (R00256, EC 3.5.1.2, 6.3.5.5). Catalysed by carbamoyl-phosphate synthase large subunit: carB; carbamoyl-phosphate synthase small subunit: carA; phosphoribosylformylglycinamidine synthase subunit PurQ / glutaminase: purQ (RSJ42_08710).
* L-Proline <=> (S)-1-Pyrroline-5-carboxylate. L-Proline + NAD+ <=> (S)-1-Pyrroline-5-carboxylate + NADH + H+ (R01248, EC 1.5.1.2). Catalysed by pyrroline-5-carboxylate reductase: proC (RSJ42_13380).
* L-Proline <=> (S)-1-Pyrroline-5-carboxylate. L-Proline + NADP+ <=> (S)-1-Pyrroline-5-carboxylate + NADPH + H+ (R01251, EC 1.5.1.2). Catalysed by pyrroline-5-carboxylate reductase: proC.
* ADP <=> ATP. ATP + NDP <=> ADP + Nucleoside triphosphate (R00331, EC 2.7.4.6). Catalysed by nucleoside-diphosphate kinase: ndk (RSJ42_10125).
* N-Acetyl-L-glutamate 5-semialdehyde <=> N-Acetyl-L-glutamate 5-phosphate. N-Acetyl-L-glutamate 5-semialdehyde + Orthophosphate + NADP+ <=> N-Acetyl-L-glutamate 5-phosphate + NADPH + H+ (R03443, EC 1.2.1.38). Catalysed by N-acetyl-gamma-glutamyl-phosphate reductase: argC (RSJ42_11380).
* D-Fructose 1,6-bisphosphate <=> Glycerone phosphate + D-Glyceraldehyde 3-phosphate (R01068, EC 4.1.2.13). Catalysed by fructose-bisphosphate aldolase / 6-deoxy-5-ketofructose 1-phosphate synthase: RSJ42_12620.
* D-Glyceraldehyde 3-phosphate <=> Glycerone phosphate (R01015, EC 5.3.1.1). Catalysed by triosephosphate isomerase (TIM): tpiA (RSJ42_15760).
* D-Glyceraldehyde 3-phosphate <=> 3-Phospho-D-glyceroyl phosphate. D-Glyceraldehyde 3-phosphate + Orthophosphate + NAD+ <=> 3-Phospho-D-glyceroyl phosphate + NADH + H+ (R01061, EC 1.2.1.59). Catalysed by glyceraldehyde-3-phosphate dehydrogenase (NAD(P)+) (phosphorylating): RSJ42_08100.
* D-Glyceraldehyde 3-phosphate <=> 3-Phospho-D-glyceroyl phosphate. D-Glyceraldehyde 3-phosphate + Orthophosphate + NADP+ <=> 3-Phospho-D-glyceroyl phosphate + NADPH + H+ (R01063, EC 1.2.1.59). Catalysed by glyceraldehyde-3-phosphate dehydrogenase (NAD(P)+) (phosphorylating): RSJ42_08100.
* D-Ribose 5-phosphate <=> D-Ribulose 5-phosphate (R01056, EC 5.3.1.6). Catalysed by ribose 5-phosphate isomerase A: rpiA (RSJ42_04235).
* D-Fructose 6-phosphate <=> D-Fructose 1,6-bisphosphate. D-Fructose 1,6-bisphosphate + H2O <=> D-Fructose 6-phosphate + Orthophosphate (R00762, EC 3.1.3.11). Catalysed by fructose-1,6-bisphosphatase II: glpX (RSJ42_02025).
* D-Fructose 1,6-bisphosphate <=> 6-Deoxy-5-ketofructose 1-phosphate. Methylglyoxal + D-Fructose 1,6-bisphosphate <=> D-Glyceraldehyde 3-phosphate + 6-Deoxy-5-ketofructose 1-phosphate (R10049, EC 2.2.1.11). Catalysed by fructose-bisphosphate aldolase / 6-deoxy-5-ketofructose 1-phosphate synthase: RSJ42_12620.
* D-Fructose 6-phosphate <=> D-Fructose 1,6-bisphosphate. ADP + D-Fructose 6-phosphate <=> AMP + D-Fructose 1,6-bisphosphate (R05805, EC 2.7.1.146). Catalysed by ADP-dependent phosphofructokinase/glucokinase: RSJ42_11355, pfkC (RSJ42_11360).
* Sirohydrochlorin <=> Nickel-sirohydrochlorin. Sirohydrochlorin + Nickel(2+) <=> Nickel-sirohydrochlorin + 2 H+ (R11626, EC 4.99.1.11). Catalysed by sirohydrochlorin cobalto/nickelchelatase: cfbA (RSJ42_11680).
* Nickel-sirohydrochlorin <=> Nickel-sirohydrochlorin a,c-diamide. Nickel-sirohydrochlorin + 2 ATP + 2 L-Glutamine + 2 H2O <=> Nickel-sirohydrochlorin a,c-diamide + 2 ADP + 2 L-Glutamate + 2 Orthophosphate (R11627, EC 6.3.5.12). Catalysed by Ni-sirohydrochlorin a,c-diamide synthase: cfbB (RSJ42_11660).
* Nickel-sirohydrochlorin a,c-diamide <=> 15,17(3)-Seco-F430-17(3)-acid. ATP + Nickel-sirohydrochlorin a,c-diamide + 3 Reduced acceptor + H2O <=> ADP + Orthophosphate + 15,17(3)-Seco-F430-17(3)-acid + 3 Acceptor (R11628, EC 6.3.3.7). Catalysed by Ni-sirohydrochlorin a,c-diamide reductive cyclase subunit CfbC: cfbC (RSJ42_11665).
* 15,17(3)-Seco-F430-17(3)-acid <=> Coenzyme F430. 15,17(3)-Seco-F430-17(3)-acid + ATP <=> Coenzyme F430 + ADP + Orthophosphate (R11629, EC 6.4.1.9). Catalysed by coenzyme F430 synthetase: cfbE (RSJ42_11675).
* Indole <=> L-Tryptophan. L-Serine + Indole <=> L-Tryptophan + H2O (R00674, EC 4.2.1.20). Catalysed by tryptophan synthase alpha chain: trpA; tryptophan synthase beta chain: trpB.
* Agmatine <=> Putrescine. Agmatine + H2O <=> Putrescine + Urea (R01157, EC 3.5.3.11). Catalysed by agmatinase: speB (RSJ42_13980).
* (S)-Malate <=> Fumarate. (S)-Malate <=> Fumarate + H2O (R01082, EC 4.2.1.2). Catalysed by fumarate hydratase subunit alpha: RSJ42_06160.
* D-Glucose 1-phosphate <=> alpha-D-Glucose 6-phosphate (R00959, EC 5.4.2.2). Catalysed by phosphomannomutase / phosphoglucomutase: glmM.
* 6-Phospho-D-gluconate <=> D-Ribulose 5-phosphate. 6-Phospho-D-gluconate + NADP+ <=> D-Ribulose 5-phosphate + CO2 + NADPH + H+ (R01528, EC 1.1.1.44). Catalysed by 6-phosphogluconate dehydrogenase: gnd (RSJ42_01830).
* 6-Phospho-D-gluconate <=> D-Ribulose 5-phosphate. 6-Phospho-D-gluconate + NAD+ <=> D-Ribulose 5-phosphate + CO2 + NADH + H+ (R10221, EC 1.1.1.343). Catalysed by 6-phosphogluconate dehydrogenase: gnd.
* D-Glucose 1-phosphate <=> D-Glucose 6-phosphate (R08639, EC 5.4.2.2). Catalysed by phosphomannomutase / phosphoglucomutase: glmM.
* Starch <=> D-Glucose 1-phosphate. Starch + Orthophosphate <=> Amylose + D-Glucose 1-phosphate (R02111, EC 2.4.1.1). Catalysed by glycogen phosphorylase: glgP (RSJ42_04805).
* IMP <=> 1-(5'-Phosphoribosyl)-5-formamido-4-imidazolecarboxamide. IMP + H2O <=> 1-(5'-Phosphoribosyl)-5-formamido-4-imidazolecarboxamide (R01127, EC 3.5.4.10). Catalysed by phosphoribosylaminoimidazolecarboxamide formyltransferase / IMP cyclohydrolase: purH (RSJ42_13790).
* Xanthosine 5'-phosphate <=> Xanthosine. Xanthosine 5'-phosphate + H2O <=> Xanthosine + Orthophosphate (R02719, EC 3.1.3.5). Catalysed by 5'/3'-nucleotidase: surE (RSJ42_16395).
* L-Asparagine <=> L-Aspartate. ATP + L-Aspartate + L-Glutamine + H2O <=> AMP + Diphosphate + L-Asparagine + L-Glutamate (R00578, EC 6.3.5.4). Catalysed by asparagine synthase (glutamine-hydrolysing): asnB (RSJ42_15060).
* 5-Phosphoribosylamine <=> 5-Phospho-alpha-D-ribose 1-diphosphate. 5-Phosphoribosylamine + Diphosphate + L-Glutamate <=> L-Glutamine + 5-Phospho-alpha-D-ribose 1-diphosphate + H2O (R01072, EC 2.4.2.14). Catalysed by amidophosphoribosyltransferase: purF (RSJ42_11085).
* beta-D-Glucose <=> beta-D-Glucose 6-phosphate. beta-D-Glucose + ADP <=> beta-D-Glucose 6-phosphate + AMP (R09086, EC 2.7.1.147). Catalysed by ADP-dependent phosphofructokinase/glucokinase: RSJ42_11355, pfkC.
* 5-Phosphoribosylamine <=> 5'-Phosphoribosylglycinamide. ATP + 5-Phosphoribosylamine + Glycine <=> ADP + Orthophosphate + 5'-Phosphoribosylglycinamide (R04144, EC 6.3.4.13). Catalysed by phosphoribosylamine---glycine ligase: purD (RSJ42_04025).
* 5'-Phosphoribosylglycinamide <=> 5'-Phosphoribosyl-N-formylglycinamide. 10-Formyltetrahydrofolate + 5'-Phosphoribosylglycinamide <=> Tetrahydrofolate + 5'-Phosphoribosyl-N-formylglycinamide (R04325, EC 2.1.2.2). Catalysed by phosphoribosylglycinamide formyltransferase 1: purN (RSJ42_11205).
* 5'-Phosphoribosyl-N-formylglycinamide <=> 2-(Formamido)-N1-(5'-phosphoribosyl)acetamidine. ATP + 5'-Phosphoribosyl-N-formylglycinamide + L-Glutamine + H2O <=> ADP + Orthophosphate + 2-(Formamido)-N1-(5'-phosphoribosyl)acetamidine + L-Glutamate (R04463, EC 6.3.5.3). Catalysed by phosphoribosylformylglycinamidine synthase subunit PurS: purS (RSJ42_08705); phosphoribosylformylglycinamidine synthase subunit PurQ / glutaminase: purQ; phosphoribosylformylglycinamidine synthase subunit PurL: purL (RSJ42_13620).
* 2-(Formamido)-N1-(5'-phosphoribosyl)acetamidine <=> Aminoimidazole ribotide. ATP + 2-(Formamido)-N1-(5'-phosphoribosyl)acetamidine <=> ADP + Orthophosphate + Aminoimidazole ribotide (R04208, EC 6.3.3.1). Catalysed by phosphoribosylformylglycinamidine cyclo-ligase: purM (RSJ42_16535).
* 1-(5-Phospho-D-ribosyl)-5-amino-4-imidazolecarboxylate <=> 1-(5'-Phosphoribosyl)-5-amino-4-(N-succinocarboxamide)-imidazole. ATP + 1-(5-Phospho-D-ribosyl)-5-amino-4-imidazolecarboxylate + L-Aspartate <=> ADP + Orthophosphate + 1-(5'-Phosphoribosyl)-5-amino-4-(N-succinocarboxamide)-imidazole (R04591, EC 6.3.2.6). Catalysed by phosphoribosylaminoimidazole-succinocarboxamide synthase: RSJ42_13595.
* 1-(5'-Phosphoribosyl)-5-amino-4-(N-succinocarboxamide)-imidazole <=> 1-(5'-Phosphoribosyl)-5-amino-4-imidazolecarboxamide. 1-(5'-Phosphoribosyl)-5-amino-4-(N-succinocarboxamide)-imidazole <=> Fumarate + 1-(5'-Phosphoribosyl)-5-amino-4-imidazolecarboxamide (R04559, EC 4.3.2.2). Catalysed by adenylosuccinate lyase: purB (RSJ42_14075).
* 1-(5'-Phosphoribosyl)-5-amino-4-imidazolecarboxamide <=> 1-(5'-Phosphoribosyl)-5-formamido-4-imidazolecarboxamide. 10-Formyltetrahydrofolate + 1-(5'-Phosphoribosyl)-5-amino-4-imidazolecarboxamide <=> Tetrahydrofolate + 1-(5'-Phosphoribosyl)-5-formamido-4-imidazolecarboxamide (R04560, EC 2.1.2.3). Catalysed by phosphoribosylaminoimidazolecarboxamide formyltransferase / IMP cyclohydrolase: purH.
* 1-(5'-Phosphoribosyl)-5-amino-4-imidazolecarboxamide <=> 1-(5'-Phosphoribosyl)-5-formamido-4-imidazolecarboxamide. Formate + ATP + 1-(5'-Phosphoribosyl)-5-amino-4-imidazolecarboxamide <=> ADP + Orthophosphate + 1-(5'-Phosphoribosyl)-5-formamido-4-imidazolecarboxamide (R06975, EC 6.3.4.23). Catalysed by 5-formaminoimidazole-4-carboxamide-1-(beta)-D-ribofuranosyl 5'-monophosphate synthetase: RSJ42_16910.
* Homoisocitrate <=> (Z)-But-1-ene-1,2,4-tricarboxylate. Homoisocitrate <=> (Z)-But-1-ene-1,2,4-tricarboxylate + H2O (R04371, EC 4.2.1.114). Catalysed by methanogen homoaconitase large subunit: hacA; methanogen homoaconitase small subunit: hacB.
* alpha-D-Glucose <=> alpha-D-Glucose 6-phosphate. alpha-D-Glucose + ADP <=> alpha-D-Glucose 6-phosphate + AMP (R09085, EC 2.7.1.147). Catalysed by ADP-dependent phosphofructokinase/glucokinase: RSJ42_11355, pfkC.

Other genes on the map
* ppdK (RSJ42_18340): pyruvate, orthophosphate dikinase [K01006; EC 2.7.9.1]

Modules complete in this genome
* Valine/isoleucine biosynthesis, pyruvate => valine / 2-oxobutanoate => isoleucine (M00019)
* Cysteine biosynthesis, serine => cysteine (M00021)
* Tryptophan biosynthesis, chorismate => tryptophan (M00023)
* Leucine biosynthesis, 2-oxoisovalerate => 2-oxoisocaproate (M00432)
* C5 isoprenoid biosynthesis, mevalonate pathway, archaea (M00849)
* Heme biosynthesis, archaea, siroheme => heme (M00847)
* dTDP-L-Rha biosynthesis, Glc-1P => dTDP-L-Rha (M00793)
